One subsystem of Fischerella-sp-NIES-3754 (paromita98/RECONSTRUCTION-OF-GENOME-SCALE-METABOLIC-MODEL), a genome-scale metabolic model of an organism or community that the file does not name: 33 reactions and 15 genes.

1. ATP phosphohydrolase (protein-secreting), EC 7.1.2.2, 3.6.3.14
   H2O + ATP => Phosphate + H+ + ADP  (cytosol)
   Genes: NZ_AP017305_1_3991529_3993037 or NZ_AP017305_1_1589378_1587714 or NZ_AP017305_1_1979844_1978474 or NZ_AP017305_1_2158480_2157734 or NZ_AP017305_1_2527697_2529160 or NZ_AP017305_1_2606310_2605150 or NZ_AP017305_1_3289421_3287631 or NZ_AP017305_1_3666786_3666019 or NZ_AP017305_1_3685748_3687217 or NZ_AP017305_1_459055_457340 or NZ_AP017305_1_4857315_4855636 or NZ_AP017305_1_5140669_5141430 or NZ_AP017305_1_5243425_5241941 or NZ_AP017305_1_5541099_5539606

2. ATP:2'-deoxy-5-hydroxymethylcytidine-5'-diphosphate phosphotransferase, EC 2.7.4.6
   ATP + 2'-Deoxy-5-hydroxymethylcytidine-5'-diphosphate <=> ADP + 2'-Deoxy-5-hydroxymethylcytidine-5'-triphosphate  (cytosol)
   Genes: NZ_AP017305_1_3959331_3959777

3. ATP:UDP phosphotransferase, EC 2.7.4.6
   ATP + UDP <=> ADP + UTP  (cytosol)
   Genes: NZ_AP017305_1_3959331_3959777

4. UTP phosphohydrolase, EC 3.6.1.15
   H2O + UTP => Phosphate + H+ + UDP  (cytosol)

5. ATP:GDP phosphotransferase, EC 2.7.4.6
   ATP + GDP <=> ADP + GTP  (cytosol)
   Genes: NZ_AP017305_1_3959331_3959777

6. GTP phosphohydrolase (vesicle-releasing), EC 3.6.1.15
   H2O + GTP => Phosphate + H+ + GDP  (cytosol)

7. Thiamin diphosphate phosphohydrolase, EC 3.6.1.15
   H2O + TPP => Phosphate + 2 H+ + Thiamine phosphate  (cytosol)

8. ATP:dTMP phosphotransferase, EC 2.7.4.12, 2.7.4.13, 2.7.4.9
   H+ + ATP + dTMP <=> ADP + dTDP  (cytosol)

9. ATP:dTDP phosphotransferase, EC 2.7.4.6
   ATP + dTDP <=> ADP + TTP  (cytosol)
   Genes: NZ_AP017305_1_3959331_3959777

10. NUCLEOSIDE-TRIPHOSPHATASE-RXN, EC 3.6.1.15
   H2O + TTP => Phosphate + H+ + dTDP  (cytosol)

11. ATP:dUMP phosphotransferase, EC 2.7.4.12, 2.7.4.13, 2.7.4.9
   H+ + ATP + dUMP <=> ADP + dUDP  (cytosol)

12. ATP:dUDP phosphotransferase, EC 2.7.4.6
   ATP + dUDP <=> ADP + dUTP  (cytosol)
   Genes: NZ_AP017305_1_3959331_3959777

13. dUTP nucleotidohydrolase, EC 3.6.1.15
   H2O + dUTP => Phosphate + H+ + dUDP  (cytosol)

14. nucleoside-triphosphatase (XTP), EC 3.6.1.15
   H2O + XTP => Phosphate + H+ + XDP  (cytosol)

15. ATP:nucleoside-diphosphate phosphotransferase, EC 2.7.4.6
   ATP + NDP <=> ADP + NTP  (cytosol)
   Genes: NZ_AP017305_1_3959331_3959777

16. NTP phosphohydrolase, EC 3.6.1.15
   H2O + NTP => Phosphate + H+ + NDP  (cytosol)

17. CTP phosphohydrolase, EC 3.6.1.15
   H2O + CTP => Phosphate + H+ + CDP  (cytosol)

18. ATP:CDP phosphotransferase, EC 2.7.4.6
   ATP + CDP <=> ADP + CTP  (cytosol)
   Genes: NZ_AP017305_1_3959331_3959777

19. 2'-Deoxycytidine diphosphate:oxidized-thioredoxin 2'-oxidoreductase, EC 1.17.4.1
   CDP + trdrd => H2O + dCDP + trdox  (cytosol)

20. ATP:dCDP phosphotransferase, EC 2.7.4.6
   ATP + dCDP <=> ADP + dCTP  (cytosol)
   Genes: NZ_AP017305_1_3959331_3959777

21. nucleoside triphosphate phosphohydrolase, EC 3.6.1.15
   H2O + dCTP => Phosphate + H+ + dCDP  (cytosol)

22. 2'-Deoxyribonucleoside diphosphate:oxidized-thioredoxin 2'-oxidoreductase, EC 1.17.4.1
   H2O + trdox + 2'-Deoxyribonucleoside diphosphate <=> trdrd + Ribonucleoside diphosphate  (cytosol)

23. 2'-Deoxyadenosine 5'-diphosphate:oxidized-thioredoxin 2'-oxidoreductase, EC 1.17.4.1
   ADP + trdrd => H2O + dADP + trdox  (cytosol)

24. ATP:dADP phosphotransferase, EC 2.7.4.6
   ATP + dADP <=> ADP + dATP  (cytosol)
   Genes: NZ_AP017305_1_3959331_3959777

25. nucleoside triphosphate phosphohydrolase, EC 3.6.1.15
   H2O + dATP => Phosphate + H+ + dADP  (cytosol)

26. 2'-Deoxyguanosine 5'-diphosphate:oxidized-thioredoxin 2'-oxidoreductase, EC 1.17.4.1
   GDP + trdrd => H2O + dGDP + trdox  (cytosol)

27. ATP:dGDP phosphotransferase, EC 2.7.4.6
   ATP + dGDP <=> ADP + dGTP  (cytosol)
   Genes: NZ_AP017305_1_3959331_3959777

28. nucleoside triphosphate phosphohydrolase, EC 3.6.1.15
   H2O + dGTP => Phosphate + H+ + dGDP  (cytosol)

29. 2'-Deoxyuridine 5'-diphosphate:oxidized-thioredoxin 2'-oxidoreductase, EC 1.17.4.1
   UDP + trdrd => H2O + dUDP + trdox  (cytosol)

30. ITP phosphohydrolase, EC 3.6.1.15
   H2O + ITP => Phosphate + H+ + IDP  (cytosol)

31. ATP:IDP phosphotransferase, EC 2.7.4.6
   ATP + IDP <=> ADP + ITP  (cytosol)
   Genes: NZ_AP017305_1_3959331_3959777

32. ATP:dIDP phosphotransferase, EC 2.7.4.6
   ATP + dIDP <=> ADP + dITP  (cytosol)
   Genes: NZ_AP017305_1_3959331_3959777

33. nucleoside-triphosphatase (dITP), EC 3.6.1.15
   H2O + dITP => Phosphate + H+ + dIDP  (cytosol)

Subsystem: pyrimidine deoxyribonucleotides biosynthesis from CTP